Pathway: beta-Alanine metabolism - Paenibacillus mucilaginosus K02
KEGG pathway pmw00410
Organism: Paenibacillus mucilaginosus K02 (Prokaryotes > Bacteria > Bacilli > Paenibacillus)
The steps and any description are KEGG's general ones. This genome's genes are matched to them by orthology.
Class: Metabolism > Metabolism of other amino acids

Pyrimidine degradation, uracil => beta-alanine, thymine => 3-aminoisobutanoate (module M00046, complete in this genome)
(1) Uracil <=> 5,6-Dihydrouracil. 5,6-Dihydrouracil + NAD+ <=> Uracil + NADH + H+ (R00977, EC 1.3.1.1). Catalysed by dihydropyrimidine dehydrogenase (NAD+) subunit PreT: B2K_13830; dihydropyrimidine dehydrogenase (NAD+) subunit PreA: B2K_13835.
(2) 5,6-Dihydrouracil <=> 3-Ureidopropionate. 5,6-Dihydrouracil + H2O <=> 3-Ureidopropionate (R02269, EC 3.5.2.2). Catalysed by dihydropyrimidinase: B2K_13840.
(3) 3-Ureidopropionate <=> beta-Alanine. 3-Ureidopropionate + H2O <=> beta-Alanine + CO2 + Ammonia (R00905, EC 3.5.1.6). Catalysed by beta-ureidopropionase: B2K_13825; beta-ureidopropionase / N-carbamoyl-L-amino-acid hydrolase: B2K_08945.
(4) New starting compound: Thymine => (R)-5,6-Dihydrothymine. (R)-5,6-Dihydrothymine + NAD+ <=> Thymine + NADH + H+ (R11026, EC 1.3.1.1). Catalysed by dihydropyrimidine dehydrogenase (NAD+) subunit PreT: B2K_13830; dihydropyrimidine dehydrogenase (NAD+) subunit PreA: B2K_13835.
(5) (R)-5,6-Dihydrothymine => (R)-3-Ureidoisobutyrate. (R)-5,6-Dihydrothymine + H2O <=> (R)-3-Ureidoisobutyrate (R03055, EC 3.5.2.2). Catalysed by dihydropyrimidinase: B2K_13840.
(6) (R)-3-Ureidoisobutyrate => (R)-3-Amino-2-methylpropanoate. (R)-3-Ureidoisobutyrate + H2O <=> (R)-3-Amino-2-methylpropanoate + CO2 + Ammonia (R04666, EC 3.5.1.6). Catalysed by beta-ureidopropionase: B2K_13825; beta-ureidopropionase / N-carbamoyl-L-amino-acid hydrolase: B2K_08945.

Further reactions
3-Oxopropanoate => Acetyl-CoA. 3-Oxopropanoate + CoA + NAD+ <=> Acetyl-CoA + CO2 + NADH + H+ (R00705, EC 1.2.1.18, 1.2.1.27). Catalysed by malonate-semialdehyde dehydrogenase (acetylating) / methylmalonate-semialdehyde dehydrogenase: B2K_39235, B2K_29185.
3-Oxopropanoate => Acetyl-CoA. 3-Oxopropanoate + CoA + NADP+ <=> Acetyl-CoA + CO2 + NADPH + H+ (R00706, EC 1.2.1.18). Catalysed by malonate-semialdehyde dehydrogenase (acetylating) / methylmalonate-semialdehyde dehydrogenase: B2K_39235, B2K_29185.
beta-Alanine <=> 3-Oxopropanoate. beta-Alanine + 2-Oxoglutarate <=> 3-Oxopropanoate + L-Glutamate (R00908, EC 2.6.1.19). Catalysed by 4-aminobutyrate aminotransferase / (S)-3-amino-2-methylpropionate transaminase / 5-aminovalerate transaminase: B2K_35275.
beta-Alanine => Pantothenate. ATP + (R)-Pantoate + beta-Alanine <=> AMP + Diphosphate + Pantothenate (R02473, EC 6.3.2.1). Catalysed by pantoate--beta-alanine ligase: B2K_15535.
L-Aspartate => beta-Alanine. L-Aspartate <=> beta-Alanine + CO2 (R00489, EC 4.1.1.11). Catalysed by aspartate 1-decarboxylase: B2K_15540.
3-Aminopropanal => beta-Alanine. 3-Aminopropanal + NAD+ + H2O <=> beta-Alanine + NADH + H+ (R00904, EC 1.2.1.3). Catalysed by aldehyde dehydrogenase (NAD+): B2K_06680, B2K_14470.
4-Aminobutyraldehyde => 4-Aminobutanoate. 4-Aminobutyraldehyde + NAD+ + H2O <=> 4-Aminobutanoate + NADH + H+ (R02549, EC 1.2.1.3). Catalysed by aldehyde dehydrogenase (NAD+): B2K_06680, B2K_14470.

Modules complete in this genome
Pyrimidine degradation, uracil => beta-alanine, thymine => 3-aminoisobutanoate (M00046)
